One subsystem of Path2Models BMID000000142372, a genome-scale metabolic model of Staphylococcus aureus 08BA02176: 24 reactions and 12 genes.
The model assigns no subsystems; reactions are grouped by the KEGG pathway of their KEGG reaction, so a group may be only a fragment of its pathway. Arrows are two-way because the pipeline did not curate directions.

1. R03898, EC 4.2.1.35
   H2O + citraconate(2-) ⇌ D-erythro-3-methylmalate(2-)  (intracellular)
   Genes: C248_2065 or C248_2066

2. (2R,3S)-3-methylmalate:NAD+ oxidoreductase, EC 1.1.1.85, 1.1.1.n5
   NADH(2-) + CO(2) + 2-oxobutanoate ⇌ D-erythro-3-methylmalate(2-) + NAD(+)  (intracellular)
   Genes: C248_2064

3. 3-Isopropylmalate:NAD+ oxidoreductase, EC 1.1.1.85
   H(+) + NADH(2-) + (2S)-2-isopropyl-3-oxosuccinate(2-) ⇌ NAD(+) + (2R,3S)-3-isopropylmalate(2-)  (intracellular)
   Genes: C248_2064

4. 3-Isopropylmalate hydro-lyase, EC 4.2.1.33
   (2R,3S)-3-isopropylmalate(2-) ⇌ 2-isopropylmaleate(2-) + H2O  (intracellular)
   Genes: C248_2065 or C248_2066

5. 2-Isopropylmalate hydro-lyase, EC 4.2.1.33
   (2S)-2-isopropylmalate(2-) ⇌ 2-isopropylmaleate(2-) + H2O  (intracellular)
   Genes: C248_2065 or C248_2066

6. L-leucine:NAD+ oxidoreductase (deaminating), EC 1.4.1.9
   H(+) + NADH(2-) + NH4(+) + 4-methyl-2-oxopentanoate ⇌ L-leucine zwitterion + H2O + NAD(+)  (intracellular)
   Genes: C248_0629

7. L-Leucine:2-oxoglutarate aminotransferase, EC 2.6.1.42, 2.6.1.6, 2.6.1.67
   4-methyl-2-oxopentanoate + L-glutamate ⇌ L-leucine zwitterion + 2-oxoglutarate  (intracellular)
   Genes: C248_0629

8. L-Valine:2-oxoglutarate aminotransferase, EC 2.6.1.42, 2.6.1.6
   3-methyl-2-oxobutanoate + L-glutamate ⇌ L-valine zwitterion + 2-oxoglutarate  (intracellular)
   Genes: C248_0629

9. L-Isoleucine:2-oxoglutarate aminotransferase, EC 2.6.1.42, 2.6.1.67
   2-oxoglutarate + L-isoleucine zwitterion ⇌ (S)-3-methyl-2-oxovalerate + L-glutamate  (intracellular)
   Genes: C248_0629

10. (R)-2,3-Dihydroxy-3-methylpentanoate hydro-lyase, EC 4.2.1.9
   H2O + (S)-3-methyl-2-oxovalerate ⇌ (2R,3R)-2,3-dihydroxy-3-methylpentanoate  (intracellular)
   Genes: C248_2059

11. (R)-2,3-Dihydroxy-3-methylpentanoate:NADP+ oxidoreductase (isomerizing), EC 1.1.1.86
   H(+) + (R)-3-hydroxy-3-methyl-2-oxopentanoate + NADPH ⇌ (2R,3R)-2,3-dihydroxy-3-methylpentanoate + NADP(+)  (intracellular)
   Genes: C248_2062

12. (R)-2,3-Dihydroxy-3-methylbutanoate:NADP+ oxidoreductase (isomerizing), EC 1.1.1.86
   H(+) + 3-hydroxy-3-methyl-2-oxobutanoate + NADPH ⇌ NADP(+) + 2,3-dihydroxy-3-methylbutanoate  (intracellular)
   Genes: C248_2062

13. 2,3-Dihydroxy-3-methylbutanoate hydro-lyase, EC 4.2.1.9
   2,3-dihydroxy-3-methylbutanoate ⇌ H2O + 3-methyl-2-oxobutanoate  (intracellular)
   Genes: C248_2059

14. acetyl-CoA:3-methyl-2-oxobutanoate C-acetyltransferase (thioester-hydrolysing, carboxymethyl-forming), EC 2.3.3.13, 4.1.3.12
   H2O + acetyl-CoA(4-) + 3-methyl-2-oxobutanoate ⇌ H(+) + CoA + (2S)-2-isopropylmalate(2-)  (intracellular)
   Genes: C248_2063

15. L-Valine:pyruvate aminotransferase, EC 2.6.1.66
   3-methyl-2-oxobutanoate + L-alanine zwitterion ⇌ L-valine zwitterion + pyruvate  (intracellular)
   Genes: C248_0629

16. pyruvate:2-oxobutanoate acetaldehydetransferase (decarboxylating), EC 2.2.1.6, 4.1.3.18
   H(+) + 2-oxobutanoate + pyruvate ⇌ (S)-2-hydroxy-2-ethyl-3-oxobutanoate + CO(2)  (intracellular)
   Genes: C248_2060 or C248_2061 or C248_2250

17. (S)-2-Aceto-2-hydroxybutanoate:NADP+ oxidoreductase (isomerizing), EC 1.1.1.86, 5.4.99.3
   (S)-2-hydroxy-2-ethyl-3-oxobutanoate ⇌ (R)-3-hydroxy-3-methyl-2-oxopentanoate  (intracellular)
   Genes: C248_2062

18. pyruvate:pyruvate acetaldehydetransferase (decarboxylating), EC 2.2.1.6, 4.1.3.18
   H(+) + 2 pyruvate ⇌ CO(2) + 2-acetyllactate  (intracellular)
   Genes: C248_2060 or C248_2061 or C248_2250

19. 2-Acetolactate methylmutase, EC 1.1.1.86, 5.4.99.3
   3-hydroxy-3-methyl-2-oxobutanoate ⇌ 2-acetyllactate  (intracellular)
   Genes: C248_2062

20. R01652, EC 1.1.1.85
   H(+) + (2S)-2-isopropyl-3-oxosuccinate(2-) ⇌ CO(2) + 4-methyl-2-oxopentanoate  (intracellular)
   Genes: C248_2064

21. L-Valine:NAD+ oxidoreductase(deaminating), EC 1.4.1.23, 1.4.1.9
   H(+) + NADH(2-) + NH4(+) + 3-methyl-2-oxobutanoate ⇌ L-valine zwitterion + H2O + NAD(+)  (intracellular)
   Genes: C248_0629

22. L-Isoleucine:NAD+ oxidoreductase(deaminating), EC 1.4.1.9
   H2O + L-isoleucine zwitterion + NAD(+) ⇌ H(+) + NADH(2-) + NH4(+) + (S)-3-methyl-2-oxovalerate  (intracellular)
   Genes: C248_0629

23. L-threonine ammonia-lyase (2-oxobutanoate-forming), EC 4.3.1.19
   NH4(+) + 2-oxobutanoate ⇌ L-threonine zwitterion  (intracellular)
   Genes: C248_1477 or C248_2067

24. (R)-2-Methylmalate hydro-lyase, EC 4.2.1.35
   H2O + citraconate(2-) ⇌ D-citramalate(2-)  (intracellular)
   Genes: C248_2065 or C248_2066

Subsystem: Valine, leucine and isoleucine biosynthesis